Glycolysis / Gluconeogenesis in an organism or community that the file does not name
Subsystem of gapfilled_cpd00557_c0 (C-CoMP-STC/GEM-mit1002), a genome-scale metabolic model of an organism or community that the file does not name. It holds 23 reactions and 27 genes.
The model file names no subsystems; reactions are grouped by the subsystem or pathway that their identifiers have in BiGG, VMH, KEGG or MetaCyc, so a group may be only a fragment of its pathway.

reaction | equation | compartment | EC | gene rule | PMID
ATP:oxaloacetate carboxy-lyase (transphosphorylating;phosphoenolpyruvate-forming) | ATP + Oxaloacetate -> ADP + CO2 + Phosphoenolpyruvate | cytosol | 4.1.1.49 | 3851 | -
2-phospho-D-glycerate hydro-lyase (phosphoenolpyruvate-forming) | 2-Phospho-D-glycerate <-> H2O + Phosphoenolpyruvate | cytosol | 4.2.1.11 | 927 | -
GTP:oxaloacetate carboxy-lyase (adding GTP;phosphoenolpyruvate-forming) | Oxaloacetate + GTP <-> CO2 + GDP + Phosphoenolpyruvate | cytosol | 4.1.1.32 | - | -
beta-D-Glucose 6-phosphate ketol-isomerase | beta-D-Glucose 6-phosphate <-> D-fructose-6-phosphate | cytosol | 5.3.1.9 | 2977 | -
(S)-Lactate:NAD+ oxidoreductase | NAD + L-Lactate <-> NADH + Pyruvate + H+ | cytosol | 1.1.1.27 | 3189 or 3602 or 3221 | -
ATP:pyruvate 2-O-phosphotransferase | ATP + Pyruvate -> ADP + Phosphoenolpyruvate + H+ | cytosol | 2.7.1.40 | 2326 | -
pyruvate:thiamin diphosphate acetaldehydetransferase (decarboxylating) | Pyruvate + TPP + H+ -> CO2 + 2-Hydroxyethyl-ThPP | cytosol | 1.2.4.1, 2.2.1.6, 4.1.1.1 | (488 and 487) or 2900 | -
2-(alpha-Hydroxyethyl)thiamine diphosphate:lipoamide | Lipoamide + 2-Hydroxyethyl-ThPP <-> TPP + S-Acetyldihydrolipoamide | cytosol | 1.2.4.1 | 2900 | -
acetyl-CoA:enzyme N6-(dihydrolipoyl)lysine S-acetyltransferase | Acetyl-CoA + Dihydrolipoamide <-> CoA + S-Acetyldihydrolipoamide | cytosol | 2.3.1.12 | 2899 | -
pyruvate:ferredoxin 2-oxidoreductase (CoA-acetylating) | CO2 + Acetyl-CoA + H+ + 2 Reducedferredoxin <-> CoA + Pyruvate + 2 Oxidizedferredoxin | cytosol | 1.2.7.-, 1.2.7.1 | - | -
2-Phospho-D-glycerate 2,3-phosphomutase | 2-Phospho-D-glycerate <-> 3-Phosphoglycerate | cytosol | 5.4.2.1, 5.4.2.11, 5.4.2.12 | 360 | -
ATP:3-phospho-D-glycerate 1-phosphotransferase | ATP + 3-Phosphoglycerate <-> ADP + 1,3-Bisphospho-D-glycerate | cytosol | 2.7.2.3 | 841 | -
D-Glyceraldehyde-3-phosphate:NAD+ oxidoreductase(phosphorylating) | NAD + Phosphate + Glyceraldehyde3-phosphate <-> NADH + H+ + 1,3-Bisphospho-D-glycerate | cytosol | 1.2.1.12, 1.2.1.59 | 2318 | -
D-Glyceraldehyde-3-phosphate:NADP+ oxidoreductase(phosphorylating) | NADPH + H+ + 1,3-Bisphospho-D-glycerate -> NADP + Phosphate + Glyceraldehyde3-phosphate | cytosol | 1.2.1.13, 1.2.1.59 | 2311 | -
D-glyceraldehyde-3-phosphate aldose-ketose-isomerase | Glyceraldehyde3-phosphate <-> Glycerone-phosphate | cytosol | 5.3.1.1 | 1791 | -
D-glyceraldehyde 3-phosphate:NADP+ oxidoreductase | H2O + NADP + Glyceraldehyde3-phosphate <-> NADPH + 2 H+ + 3-Phosphoglycerate | cytosol | 1.2.1.9 | - | -
Ethanol:NAD+ oxidoreductase | NAD + Ethanol <-> NADH + H+ + Acetaldehyde | cytosol | 1.1.1.1, 1.1.1.71 | 616 or 1394 or 3149 or 358 or 1446 | -
Acetaldehyde:NAD+ oxidoreductase | H2O + NAD + Acetaldehyde -> NADH + Acetate + 2 H+ | cytosol | 1.2.1.3, 1.2.1.5 | 517 or 3212 | -
Acetate:CoA ligase (AMP-forming) | ATP + CoA + Acetate -> PPi + AMP + Acetyl-CoA + H+ | cytosol | 6.2.1.1 | 3404 | -
Acetaldehyde:NADP+ oxidoreductase | H2O + NADP + Acetaldehyde <-> NADPH + Acetate + 2 H+ | cytosol | 1.2.1.3, 1.2.1.4, 1.2.1.5 | 2377 | -
Ethanol:NADP+ oxidoreductase | NADP + Ethanol <-> NADPH + H+ + Acetaldehyde | cytosol | 1.1.1.2, 1.1.1.71 | - | -
alpha-D-Glucose 1-phosphate 1,6-phosphomutase | Glucose-1-phosphate <-> D-glucose-6-phosphate | cytosol | 5.4.2.2, 5.4.2.5 | 1472 | -
D-glucose 1-epimerase | D-Glucose <-> beta-D-Glucose | cytosol | 5.1.3.3 | 180 | -